blankName (saracardoso/Metabolic_Models): Serotonin and melatonin biosynthesis
Organism: Homo sapiens
13 reactions and 29 genes.

reaction | equation | compartment | EC | gene rule | PMID
MAR04537 | O2 + tetrahydrobiopterin + tryptophan -> 4alpha-hydroxytetrahydrobiopterin + 5-hydroxy-L-tryptophan | cytosol | 1.14.16.4 | TPH1 or TPH2 | -
MAR04545 | 5-hydroxy-L-tryptophan + H+ -> CO2 + serotonin | cytosol | 4.1.1.28 | DDC | 11513473
MAR04546 | acetyl-CoA + serotonin -> CoA + H+ + N-acetyl-serotonin | cytosol | 2.3.1.87 | AANAT | -
MAR04547 | N-acetyl-serotonin + SAM -> H+ + melatonin + SAH | cytosol | 2.1.1.4 | ASMT | -
MAR04548 | 6-hydroxymelatonin + H+ <-> hydroxide + melatonin | cytosol | 1.14.14.1 | CYP1B1 or CYP1A1 or CYP1A2 | 12044950
MAR04552 | hydroxide + melatonin -> melatonin radical | cytosol | - | - | 12044950 Closed in the default model.
MAR04550 | melatonin + O2 -> formyl-N-acetyl-5-methoxykynurenamine | cytosol | 1.13.11.52 | IDO1 or IDO2 | 12044950, 12044950 Closed in the default model.
MAR04558 | H2O + O2 + serotonin -> 5-hydroxyindoleacetaldehyde + H+ + H2O2 + NH3 | cytosol | 1.4.3.4 | MAOB or MAOA | - Closed in the default model.
MAR04559 | 5-hydroxyindoleacetaldehyde + H2O + NAD+ -> 5-hydroxyindoleacetate + 2 H+ + NADH | cytosol | 1.2.1.3 | ALDH3A2 or ALDH2 or ALDH1B1 or ALDH9A1 or ALDH7A1 | 8155713, 8605195 Closed in the default model.
MAR04560 | 5-hydroxyindoleacetaldehyde + H2O + O2 -> 5-hydroxyindoleacetate + H+ + H2O2 | cytosol | 1.2.3.1 | AOX1 | 11569919, 16143537
MAR04561 | 5-hydroxyindoleacetaldehyde + H+ + NADPH <-> 5-hydroxytryptophol + NADP+ | cytosol | 1.1.1.1 | ADHFE1 or ADH6 or ADH1A or ADH7 or ADH1B or ADH5 or ADH4 or ADH1C | 10336614, 10336614, 10336614
MAR04563 | 5-hydroxytryptophol + SAM -> 5-methoxytryptophol + H+ + SAH | cytosol | 2.1.1.6 | COMT or LRRC51 or TOMT | 7743212, 11821057
MAR04553 | cyclic-3-hydroxymelatonin + H2O -> hydroxide + melatonin radical | cytosol | - | - | 12044950 Closed in the default model.